urea cycle in an organism or community that the file does not name
Subsystem of BL (cumbof/muODE), a genome-scale metabolic model of an organism or community that the file does not name. It holds 5 reactions and 5 genes.

1. Carbon-dioxide:ammonia ligase (ADP-forming,carbamate-phosphorylating), EC 6.3.4.16
   H2O + CO2 + 2 ATP + NH3 -> Phosphate + 3 H+ + 2 ADP + Carbamoylphosphate  (cytosol)
   Genes: CP001095_1_739
   KEGG R00149; MetaNetX MNXR96884

2. Carbamoyl-phosphate:L-ornithine carbamoyltransferase, EC 2.1.3.3
   Carbamoylphosphate + Ornithine -> Phosphate + H+ + Citrulline  (cytosol)
   Genes: CP001095_1_1939
   KEGG R01398; MetaNetX MNXR102137

3. L-Citrulline:L-aspartate ligase (AMP-forming), EC 6.3.4.5
   ATP + L-Aspartate + Citrulline -> PPi + 2 H+ + AMP + L-Argininosuccinate  (cytosol)
   Genes: CP001095_1_1937
   MetaNetX MNXR95949

4. 2-(Nomega-L-arginino)succinate arginine-lyase (fumarate-forming), EC 4.3.2.1
   L-Argininosuccinate <-> Fumarate + L-Arginine  (cytosol)
   Genes: CP001095_1_1936
   MetaNetX MNXR95948

5. rxn07456, EC 6.3.5.5
   2 ATP + NH3 + H2CO3 -> Phosphate + 2 H+ + 2 ADP + Carbamoylphosphate  (cytosol)
   Genes: CP001095_1_738 and CP001095_1_739
   KEGG R07641; MetaNetX MNXR96486